C_scindens_ATCC35704 (cumbof/muODE): L-aspartate degradation III (anaerobic)
Organism: an organism or community that the file does not name
4 reactions and 3 genes.

1. L-Glutamate:ammonia ligase (ADP-forming), EC 6.3.1.2
   NH3 + ATP + L-Glutamate → Phosphate + H+ + ADP + L-Glutamine  (cytosol)
   Genes: CP036170_1_1606 or CP036170_1_619
   KEGG R00253; MetaNetX MNXR100024

2. L-Aspartate ammonia-lyase, EC 3.5.1.38, 3.5.1.2
   L-Aspartate → NH3 + Fumarate  (cytosol)
   Genes: CP036170_1_2125
   KEGG R00490; MetaNetX MNXR96099

3. glutamine synthetase, putative, EC 6.3.1.2
   NH3 + ATP + Undecaprenyl-diphospho-N-acetylmuramoyl-(N-acetylglucosamine)-L-alanyl-D-glutamyl-L-lysyl-D-alanyl-D-alanine → Phosphate + H+ + ADP + Undecaprenyl-diphospho-N-acetylmuramoyl-(N-acetylglucosamine)-L-alanyl-D-glutaminyl-L-lysyl-D-alanyl-D-alanine  (cytosol)
   Genes: CP036170_1_1606 or CP036170_1_619

4. glutamine synthetase, putative, EC 6.3.1.2
   NH3 + ATP + Undecaprenyl-diphospho-N-acetylmuramoyl--N-acetylglucosamine-L-ala-D-glu-meso-2-6-diaminopimeloyl-D-ala-D-ala → Phosphate + H+ + ADP + Undecaprenyl-diphospho-N-acetylmuramoyl-(N-acetylglucosamine)-L-alanyl-D-glutaminyl-meso-2,6-diaminopimeloyl-D-alanyl-D-alanine  (cytosol)
   Genes: CP036170_1_1606 or CP036170_1_619